KBase model GCF_000699505.1: Cysteine and methionine metabolism
Organism: Rhodoluna lacicola
10 reactions and 9 genes.
The model file names no subsystems; reactions are grouped by the subsystem or pathway that their identifiers have in BiGG, VMH, KEGG or MetaCyc, so a group may be only a fragment of its pathway.

1. acetyl-CoA:L-serine O-acetyltransferase (rxn00423_c0), EC 2.3.1.30
   Acetyl-CoA + L-Serine -> CoA + O-Acetyl-L-serine  (cytosol)
   Genes: RHOLA_RS04840

2. O3-acetyl-L-serine:hydrogen-sulfide 2-amino-2-carboxyethyltransferase (rxn00649_c0), EC 2.5.1.47, 2.5.1.65
   H2S + O-Acetyl-L-serine -> Acetate + L-Cysteine  (cytosol)
   Genes: RHOLA_RS04835

3. O4-succinyl-L-homoserine:hydrogen sulfide S-(3-amino-3-carboxypropyl)transferase (rxn05957_c0), EC 2.5.1.-, 2.5.1.48
   H2S + O-Succinyl-L-homoserine -> Succinate + Homocysteine  (cytosol)
   Genes: RHOLA_RS04705 and RHOLA_RS01745

4. 5-Methyltetrahydrofolate:L-homocysteine S-methyltransferase (rxn00693_c0), EC 2.1.1.13
   Homocysteine + 5-Methyltetrahydrofolate <-> L-Methionine + Tetrahydrofolate  (cytosol)
   Genes: RHOLA_RS04025

5. ATP:L-methionine S-adenosyltransferase (rxn00126_c0), EC 2.5.1.6
   H2O + ATP + L-Methionine -> Phosphate + PPi + S-Adenosyl-L-methionine + H+  (cytosol)
   Genes: RHOLA_RS06950

6. L-methionine:oxidized-thioredoxin S-oxidoreductase (rxn06077_c0), EC 1.8.4.13, 1.8.4.14
   H2O + L-Methionine + trdox <-> L-Methionine S-oxide + trdrd  (cytosol)
   Genes: RHOLA_RS02795

7. O-acetyl-L-homoserine acetate-lyase (L-homocysteine forming) (rxn06078_c0)
   H2S2O3 + O-Acetyl-L-homoserine + trdrd -> Acetate + H+ + Sulfite + Homocysteine + trdox  (cytosol)
   Genes: RHOLA_RS04705 and RHOLA_RS01745

8. S-Adenosyl-L-homocysteine hydrolase (rxn00141_c0), EC 3.3.1.1
   H2O + S-Adenosyl-homocysteine <-> Homocysteine + Adenosine  (cytosol)
   Genes: RHOLA_RS05545

9. Acetyl-CoA:L-homoserine O-acetyltransferase (rxn01303_c0), EC 2.3.1.31
   Acetyl-CoA + L-Homoserine -> CoA + O-Acetyl-L-homoserine  (cytosol)
   Genes: RHOLA_RS04710

10. O-acetyl-L-homoserine:hydrogen sulfide S-(3-amino-3-carboxypropyl)transferase (rxn00952_c0), EC 2.5.1.49, 4.2.99.10
   H2S + O-Acetyl-L-homoserine -> Acetate + Homocysteine  (cytosol)
   Genes: RHOLA_RS04705 and RHOLA_RS01745